One subsystem of 2702.434 (emmamglass/bacterialvaginosis_interactions), a genome-scale metabolic model of Gardnerella vaginalis: 4 reactions and 3 genes.
The model file names no subsystems; reactions are grouped by the subsystem or pathway that their identifiers have in BiGG, VMH, KEGG or MetaCyc, so a group may be only a fragment of its pathway.
Gene identifiers with a prefix, such as gvh:HMPREF9231_1208, appear to be sequence matches in KEGG and can belong to other species.

1. ATP:riboflavin 5'-phosphotransferase, EC 2.7.1.26
   Riboflavin + ATP <=> FMN + ADP  (cytosol)
   Genes: gvh:HMPREF9231_1208 or sbr:SY1_23010

2. ATP:FMN adenylyltransferase, EC 2.7.7.2
   ATP + FMN => FAD + PPi  (cytosol)
   Genes: gvh:HMPREF9231_1208 or sbr:SY1_23010

3. 5-amino-6-(5-phosphoribitylamino)uracil phosphatase, EC 3.1.3.-, 3.1.3.104
   5-Amino-6--5-phosphoribitylaminouracil + H2O => 4--1-D-Ribitylamino-5-aminouracil + Phosphate  (cytosol)
   Genes: clt:CM240_0372

4. FAD nucleotidohydrolase, EC 3.6.1.18, 3.6.1.9
   FAD + H2O => FMN + AMP + 2 H+  (cytosol)

Subsystem: Riboflavin metabolism